One subsystem of 69713.4 (emmamglass/ProbioticsAndWomensHealth), a genome-scale metabolic model of Treponema socranskii subsp. buccale: 15 reactions and 14 genes.
The model file names no subsystems; reactions are grouped by the subsystem or pathway that their identifiers have in BiGG, VMH, KEGG or MetaCyc, so a group may be only a fragment of its pathway.
Identifiers like bly:A2T55_05625 are KEGG genes, often of other species, which seem to stand in for this genome's matching genes.

1. R08774, EC 2.1.1.201
   S-Adenosyl-L-methionine + 2-Polyprenyl-6-methoxy-1,4-benzoquinone <=> 2-Polyprenyl-3-methyl-6-methoxy-1,4-benzoquinone + S-Adenosyl-homocysteine + H+  (cytosol)
   Genes: bly:A2T55_05625 or ipa:Isop_1159 or lpx:ASU28_12705

2. S-Adenosyl-L-Methione:Demethylmenaquinone Methyltransferase, EC 2.1.1.163
   2dmmq7 + S-Adenosyl-L-methionine <=> mql7 + S-Adenosyl-homocysteine + H+  (cytosol)
   Genes: bly:A2T55_05625 or ipa:Isop_1159 or lpx:ASU28_12705

3. S-adenosyl-L-methione:demethylmenaquinol methyltransferase, EC 2.1.1.163
   Demethylmenaquinol + S-Adenosyl-L-methionine <=> Menaquinol + S-Adenosyl-homocysteine + H+  (cytosol)
   Genes: bly:A2T55_05625 or ipa:Isop_1159 or lpx:ASU28_12705

4. R05614, EC 2.1.1.64
   2-Octaprenyl-3-methyl-5-hydroxy-6-methoxy-1,4-benzoquinone + S-Adenosyl-L-methionine <=> Ubiquinone-8 + S-Adenosyl-homocysteine + 3 H+  (cytosol)
   Genes: asx:CDL62_03125

5. S-Adenosyl-L-Methionine:3-(All-Trans-Octaprenyl)Benzene-1,2-Diol 2-O-Methyltransferase, EC 2.1.1.222
   2-Octaprenyl-6-hydroxyphenol + S-Adenosyl-L-methionine <=> 2-Octaprenyl-6-methoxyphenol + S-Adenosyl-homocysteine + H+  (cytosol)
   Genes: asx:CDL62_03125

6. S-Adenosyl-L-Methionine:3-Polyprenylcatechol 1-O-Methyltransferase;, EC 2.1.1.-, 2.1.1.222
   3-Polyprenylcatechol + S-Adenosyl-L-methionine <=> 2-Polyprenyl-6-methoxyphenol + S-Adenosyl-homocysteine + H+  (cytosol)
   Genes: asx:CDL62_03125

7. R08781, EC 2.1.1.114, 2.1.1.64
   2-Polyprenyl-3-methyl-5-hydroxy-6-methoxy-1,4-benzoquinone + S-Adenosyl-L-methionine <=> Q + S-Adenosyl-homocysteine  (cytosol)
   Genes: asx:CDL62_03125

8. Nadh:Menaquinone Oxidoreductase, EC 1.6.5.2
   NADH + H+ + mql7 <=> NAD + Menaquinol  (cytosol)
   Genes: mpd:MCP_2752

9. rxn03397_c, EC 2.1.1.201
   2-Octaprenyl-6-methoxy-1,4-benzoquinone + S-Adenosyl-L-methionine => 2-Octaprenyl-3-methyl-6-methoxy-1,4-benzoquinone + S-Adenosyl-homocysteine + H+  (cytosol)
   Genes: bly:A2T55_05625 or ipa:Isop_1159 or lpx:ASU28_12705

10. rxn04674, EC 2.1.1.163
   Demethylphylloquinone + S-Adenosyl-L-methionine => Vitamin K1 + S-Adenosyl-homocysteine + H+  (cytosol)
   Genes: bly:A2T55_05625 or ipa:Isop_1159 or lpx:ASU28_12705

11. Tyrosine Transaminase, EC 2.6.1.1, 2.6.1.5, 2.6.1.57
   L-Tyrosine + 2-Oxoglutarate <=> L-Glutamate + p-hydroxyphenylpyruvate  (cytosol)
   Genes: tsu:Tresu_1354 or tbe:Trebr_0668 or mdv:C5Q96_00430 or tphg:FUT81_09625

12. R07501, EC 2.1.1.-, 2.1.1.295
   2-Methyl-6-phytylquinol + S-Adenosyl-L-methionine => 2,3-Dimethyl-5-phytylquinol + S-Adenosyl-homocysteine + H+  (cytosol)
   Genes: dsa:Desal_0296 or ttd:A3L14_08820

13. R07502, EC 5.5.1.24
   2,3-Dimethyl-5-phytylquinol => gamma-Tocopherol  (cytosol)
   Genes: ccb:Clocel_0502

14. R07503
   2-Methyl-6-phytylquinol => delta-Tocopherol  (cytosol)
   Genes: ccb:Clocel_0502

15. 4-Hydroxybenzoyl-CoA hydrolase, EC 3.1.2.23
   4-Hydroxybenzoyl-CoA + H2O => 4-Hydroxybenzoate + CoA + H+  (cytosol)
   Genes: mlq:ASQ50_20260 or emo:DM558_14475

Genes: bly:A2T55_05625, ipa:Isop_1159, lpx:ASU28_12705, asx:CDL62_03125, tsu:Tresu_1354, tbe:Trebr_0668, mdv:C5Q96_00430, tphg:FUT81_09625, dsa:Desal_0296, ttd:A3L14_08820, mpd:MCP_2752, ccb:Clocel_0502, mlq:ASQ50_20260, emo:DM558_14475

Subsystem: Ubiquinone and other terpenoid-quinone biosynthesis